Cardiolipin Biosynthesis CL(15:0/16:0/a-17:0/20:0) (SMP0204793)

Organism: Homo sapiens
Category: Metabolite Pathway / Metabolic

Description
Cardiolipin (CL) is an important component of the inner mitochondrial membrane where it constitutes about 20% of the total lipid composition. It is essential for the optimal function of numerous enzymes that are involved in mitochondrial energy metabolism (Wikipedia). Cardiolipin biosynthesis occurs mainly in the mitochondria, but there also exists an alternative synthesis route for CDP-diacylglycerol that takes place in the endoplasmic reticulum. This second route may supplement this pathway. All membrane-localized enzymes are coloured dark green in the image. First, dihydroxyacetone phosphate (or glycerone phosphate) from glycolysis is used by the cytosolic enzyme glycerol-3-phosphate dehydrogenase [NAD(+)] to synthesize sn-glycerol 3-phosphate. Second, the mitochondrial outer membrane enzyme glycerol-3-phosphate acyltransferase esterifies an acyl-group to the sn-1 position of sn-glycerol 3-phosphate to form 1-acyl-sn-glycerol 3-phosphate (lysophosphatidic acid or LPA). Third, the enzyme 1-acyl-sn-glycerol-3-phosphate acyltransferase converts LPA into phosphatidic acid (PA or 1,2-diacyl-sn-glycerol 3-phosphate) by esterifying an acyl-group to the sn-2 position of the glycerol backbone. PA is then transferred to the inner mitochondrial membrane to continue cardiolipin synthesis. Fourth, magnesium-dependent phosphatidate cytidylyltransferase catalyzes the conversion of PA into CDP-diacylglycerol. Fifth, CDP-diacylglycerol--glycerol-3-phosphate 3-phosphatidyltransferase synthesizes phosphatidylglycerophosphate (PGP). Sixth, phosphatidylglycerophosphatase and protein-tyrosine phosphatase dephosphorylates PGP to form phosphatidylglycerol (PG). Last, cardiolipin synthase catalyzes the synthesis of cardiolipin by transferring a phosphatidyl group from a second CDP-diacylglycerol to PG. It requires a divalent metal cation cofactor.

References
PMID 16678169, PMID 21173190, PMID 22409430, PMID 18238778, PMID 24549054, PMID 7772607, PMID 14702039, PMID 17974005